Transport, periplasmatic in Salmonella enterica subsp enterica serovar Enteritidis str CDC 2010K 1445 (part 1 of 2)
Subsystem of AGORA2 Salmonella enterica subsp enterica serovar Enteritidis str CDC 2010K 1445, a genome-scale metabolic model of Salmonella enterica subsp enterica serovar Enteritidis str CDC 2010K 1445, version 2.01. It holds 406 reactions.

reaction | equation | compartment | EC | gene rule | PMID
(S)-propane-1,2-diol diffusion extracellular to periplasm | (S)-propane-1,2-diol [extracellular space] <-> (S)-propane-1,2-diol [periplasm] | several | - | - | -
S-Propane-1,2-diol facilitated transport, periplasmatic | (S)-propane-1,2-diol [periplasm] <-> (S)-propane-1,2-diol [cytosol] | several | - | - | -
1,5-Diaminopentane diffusion extracellular to periplasm | 1,5-Diaminopentane [extracellular space] <-> 1,5-Diaminopentane [periplasm] | several | - | - | -
Lysine/Cadaverine antiporter, periplasmatic | 1,5-Diaminopentane [cytosol] + H+ [periplasm] + L-lysine [periplasm] <-> 1,5-Diaminopentane [periplasm] + H+ [cytosol] + L-lysine [cytosol] | several | - | - | -
L-lysine reversible transport via proton symport, periplasmatic | H+ [periplasm] + L-lysine [periplasm] <-> H+ [cytosol] + L-lysine [cytosol] | several | - | - | -
L-lysine transport out via proton antiport (cytoplasm to extracellular), periplasmatic | H+ [periplasm] + L-lysine [cytosol] -> H+ [cytosol] + L-lysine [periplasm] | several | - | - | -
L-lysine diffusion extracellular to periplasm | L-lysine [extracellular space] <-> L-lysine [periplasm] | several | - | - | -
1,5-Diaminopentane (cadaverine) export, periplasmatic | 1,5-Diaminopentane [cytosol] -> 1,5-Diaminopentane [periplasm] | several | - | - | -
2-Dehydro-3-deoxy-D-gluconate diffusion extracellular to periplasm | 2-Dehydro-3-deoxy-D-gluconate [extracellular space] <-> 2-Dehydro-3-deoxy-D-gluconate [periplasm] | several | - | - | -
2-dehydro-3-deoxy-D-gluconate transport via proton symport, reversible, periplasmatic | 2-Dehydro-3-deoxy-D-gluconate [periplasm] + H+ [periplasm] <-> 2-Dehydro-3-deoxy-D-gluconate [cytosol] + H+ [cytosol] | several | - | - | -
2-Demethylmenaquinone 8 diffusion extracellular to periplasm | 2-Demethylmenaquinone 8 [extracellular space] <-> 2-Demethylmenaquinone 8 [periplasm] | several | - | - | -
2-Demethylmenaquinone 8 uptake via ABC transporter, periplasmatic | 2-Demethylmenaquinone 8 [periplasm] + ATP [cytosol] + H2O [cytosol] -> 2-Demethylmenaquinone 8 [cytosol] + ADP [cytosol] + H+ [cytosol] + phosphate [cytosol] | several | - | - | -
(3,4-dihydroxyphenyl)acetate diffusion extracellular to periplasm | (3,4-dihydroxyphenyl)acetate [extracellular space] <-> (3,4-dihydroxyphenyl)acetate [periplasm] | several | - | - | -
(3,4-dihydroxyphenyl)acetate transport in via proton symport reversible, periplasmatic | (3,4-dihydroxyphenyl)acetate [periplasm] + H+ [periplasm] <-> (3,4-dihydroxyphenyl)acetate [cytosol] + H+ [cytosol] | several | - | - | -
L-dopa diffusion extracellular to periplasm | L-dopa [extracellular space] <-> L-dopa [periplasm] | several | - | - | -
L-Dopa/Dopamine antiport, periplasmatic | L-dopa [periplasm] + Dopamine [cytosol] <-> L-dopa [cytosol] + Dopamine [periplasm] | several | - | - | -
Dopamine diffusion extracellular to periplasm | Dopamine [extracellular space] <-> Dopamine [periplasm] | several | - | - | -
3-Hydroxyphenylacetate diffusion extracellular to periplasm | 3-Hydroxyphenylacetate [extracellular space] <-> 3-Hydroxyphenylacetate [periplasm] | several | - | - | -
3-Hydroxyphenylacetate transport in via proton symport reversible, periplasmatic | 3-Hydroxyphenylacetate [periplasm] + H+ [periplasm] <-> 3-Hydroxyphenylacetate [cytosol] + H+ [cytosol] | several | - | - | -
4-Aminobutanoate diffusion extracellular to periplasm | 4-Aminobutanoate [extracellular space] <-> 4-Aminobutanoate [periplasm] | several | - | - | -
Transport of 4-Aminobutyrate  via Proton Symport, Reversible, periplasmatic | 4-Aminobutanoate [periplasm] + H+ [periplasm] <-> 4-Aminobutanoate [cytosol] + H+ [cytosol] | several | - | - | -
5-aminosalicylic acid (Mesalamine) diffusion extracellular to periplasm | 5-Aminosalicylic Acid (Mesalamine) [extracellular space] <-> 5-Aminosalicylic Acid (Mesalamine) [periplasm] | several | - | - | -
5-aminosalicylic acid permease, periplasmatic | 5-Aminosalicylic Acid (Mesalamine) [periplasm] <-> 5-Aminosalicylic Acid (Mesalamine) [cytosol] | several | - | - | -
5-Fluorouracil diffusion extracellular to periplasm | 5-Fluorouracil [extracellular space] <-> 5-Fluorouracil [periplasm] | several | - | - | -
5-Fluorouracil transport via Faciliated Diffusion, periplasmatic | 5-Fluorouracil [periplasm] <-> 5-Fluorouracil [cytosol] | several | - | - | -
7-Aminoclonazepam diffusion extracellular to periplasm | 7-Aminoclonazepam [extracellular space] <-> 7-Aminoclonazepam [periplasm] | several | - | - | -
N-Acetyl-5-Aminosalicylic Acid permease, periplasmatic | N-Acetyl-5-Aminosalicylic Acid [cytosol] <-> N-Acetyl-5-Aminosalicylic Acid [periplasm] | several | - | - | -
N-Acetyl-5-Aminosalicylic Acid diffusion extracellular to periplasm | N-Acetyl-5-Aminosalicylic Acid [extracellular space] <-> N-Acetyl-5-Aminosalicylic Acid [periplasm] | several | - | - | -
acetaldehyde diffusion extracellular to periplasm | Acetaldehyde [extracellular space] <-> Acetaldehyde [periplasm] | several | - | - | -
Acetaldehyde Reversible Transport, periplasmatic | Acetaldehyde [periplasm] <-> Acetaldehyde [cytosol] | several | - | - | -
N-acetyl-D-glucosamine diffusion extracellular to periplasm | N-acetyl-D-glucosamine [extracellular space] <-> N-acetyl-D-glucosamine [periplasm] | several | - | - | -
N-acetylglucosamine transport via proton symport irreversible, periplasmatic | N-acetyl-D-glucosamine [periplasm] + H+ [periplasm] -> N-acetyl-D-glucosamine [cytosol] + H+ [cytosol] | several | - | - | -
N-Acetyl-D-glucosamine transport via PEP:Pyr PTS, periplasmatic | N-acetyl-D-glucosamine [periplasm] + Phosphoenolpyruvate [cytosol] -> N-acetyl-D-glucosamine 6-phosphate(2-) [cytosol] + Pyruvate [cytosol] | several | - | - | -
Transport of Pyruvate Reversible via Proton Symport, periplasmatic | H+ [periplasm] + Pyruvate [periplasm] <-> H+ [cytosol] + Pyruvate [cytosol] | several | - | - | -
N-Acetylisoniazid permease, periplasmatic | N-Acetylisoniazid [cytosol] <-> N-Acetylisoniazid [periplasm] | several | - | - | -
N-Acetylisoniazid diffusion extracellular to periplasm | N-Acetylisoniazid [extracellular space] <-> N-Acetylisoniazid [periplasm] | several | - | - | -
N-acetylneuraminate diffusion extracellular to periplasm | N-acetylneuraminate [extracellular space] <-> N-acetylneuraminate [periplasm] | several | - | - | -
N-acetylneuraminic acid uptake via ABC transporter, periplasmatic | N-acetylneuraminate [periplasm] + ATP [cytosol] + H2O [cytosol] -> N-acetylneuraminate [cytosol] + ADP [cytosol] + H+ [cytosol] + phosphate [cytosol] | several | - | - | -
acetate diffusion extracellular to periplasm | Acetate [extracellular space] <-> Acetate [periplasm] | several | - | - | -
acetate transporter, periplasmatic | Acetate [periplasm] <-> Acetate [cytosol] | several | - | - | -
Adenine diffusion extracellular to periplasm | Adenine [extracellular space] <-> Adenine [periplasm] | several | - | - | -
Adenosylcobalamin diffusion extracellular to periplasm | Adenosylcobalamin [extracellular space] <-> Adenosylcobalamin [periplasm] | several | - | - | -
Adenosylcobalamin transport via ABC system, periplasmatic | Adenosylcobalamin [periplasm] + ATP [cytosol] + H2O [cytosol] -> Adenosylcobalamin [cytosol] + ADP [cytosol] + H+ [cytosol] + phosphate [cytosol] | several | - | - | -
Release of B12 by SIMPle Diffusion, periplasmatic | Adenosylcobalamin [cytosol] -> Adenosylcobalamin [periplasm] | several | - | - | -
2-Oxoglutarate diffusion extracellular to periplasm | 2-Oxoglutarate [extracellular space] <-> 2-Oxoglutarate [periplasm] | several | - | - | -
2-oxoglutarate reversible transport via symport, periplasmatic | 2-Oxoglutarate [periplasm] + H+ [periplasm] <-> 2-Oxoglutarate [cytosol] + H+ [cytosol] | several | - | - | -
L-alanyl-L-aspartate diffusion extracellular to periplasm | L-alanyl-L-aspartate [extracellular space] <-> L-alanyl-L-aspartate [periplasm] | several | - | - | -
L-alanyl-L-aspartate transport via ABC system, periplasmatic | L-alanyl-L-aspartate [periplasm] + ATP [cytosol] + H2O [cytosol] -> ADP [cytosol] + L-alanyl-L-aspartate [cytosol] + H+ [cytosol] + phosphate [cytosol] | several | - | - | -
L-alanyl-L-glutamine diffusion extracellular to periplasm | L-alanyl-L-glutamine [extracellular space] <-> L-alanyl-L-glutamine [periplasm] | several | - | - | -
L-alanyl-L-glutamine transport via ABC system, periplasmatic | L-alanyl-L-glutamine [periplasm] + ATP [cytosol] + H2O [cytosol] -> ADP [cytosol] + L-alanyl-L-glutamine [cytosol] + H+ [cytosol] + phosphate [cytosol] | several | - | - | -
L-alanyl-L-glutamate diffusion extracellular to periplasm | L-alanyl-L-glutamate [extracellular space] <-> L-alanyl-L-glutamate [periplasm] | several | - | - | -
L-alanyl-L-glutamate transport via ABC system, periplasmatic | L-alanyl-L-glutamate [periplasm] + ATP [cytosol] + H2O [cytosol] -> ADP [cytosol] + L-alanyl-L-glutamate [cytosol] + H+ [cytosol] + phosphate [cytosol] | several | - | - | -
L-alanylglycine diffusion extracellular to periplasm | L-alanylglycine [extracellular space] <-> L-alanylglycine [periplasm] | several | - | - | -
L-alanylglycine transport via ABC system, periplasmatic | L-alanylglycine [periplasm] + ATP [cytosol] + H2O [cytosol] -> ADP [cytosol] + L-alanylglycine [cytosol] + H+ [cytosol] + phosphate [cytosol] | several | - | - | -
L-alanyl-L-histidine diffusion extracellular to periplasm | L-alanyl-L-histidine [extracellular space] <-> L-alanyl-L-histidine [periplasm] | several | - | - | -
L-alanyl-L-histidine transport via ABC system, periplasmatic | L-alanyl-L-histidine [periplasm] + ATP [cytosol] + H2O [cytosol] -> ADP [cytosol] + L-alanyl-L-histidine [cytosol] + H+ [cytosol] + phosphate [cytosol] | several | - | - | -
L-alanyl-L-leucine diffusion extracellular to periplasm | L-alanyl-L-leucine [extracellular space] <-> L-alanyl-L-leucine [periplasm] | several | - | - | -
L-alanyl-L-leucine transport via ABC system, periplasmatic | L-alanyl-L-leucine [periplasm] + ATP [cytosol] + H2O [cytosol] -> ADP [cytosol] + L-alanyl-L-leucine [cytosol] + H+ [cytosol] + phosphate [cytosol] | several | - | - | -
L-alanyl-L-threonine diffusion extracellular to periplasm | L-alanyl-L-threonine [extracellular space] <-> L-alanyl-L-threonine [periplasm] | several | - | - | -
L-alanyl-L-threonine transport via ABC system, periplasmatic | L-alanyl-L-threonine [periplasm] + ATP [cytosol] + H2O [cytosol] -> ADP [cytosol] + L-alanyl-L-threonine [cytosol] + H+ [cytosol] + phosphate [cytosol] | several | - | - | -
D-alanine diffusion extracellular to periplasm | D-alanine [extracellular space] <-> D-alanine [periplasm] | several | - | - | -
D-Alanine Transport via Proton Symport, periplasmatic | D-alanine [periplasm] + H+ [periplasm] <-> D-alanine [cytosol] + H+ [cytosol] | several | - | - | -
L-alanine diffusion extracellular to periplasm | L-alanine [extracellular space] <-> L-alanine [periplasm] | several | - | - | -
Transport of Alanine via Pat4, periplasmatic | L-alanine [periplasm] <-> L-alanine [cytosol] | several | - | - | -
L-alanine transport in via proton symport, periplasmatic | L-alanine [periplasm] + H+ [periplasm] -> L-alanine [cytosol] + H+ [cytosol] | several | - | - | -
Allantoin diffusion extracellular to periplasm | Allantoin [extracellular space] <-> Allantoin [periplasm] | several | - | - | -
Allatoin transport in via proton symport, periplasmatic | Allantoin [periplasm] + H+ [periplasm] <-> Allantoin [cytosol] + H+ [cytosol] | several | - | - | -
7-Amino Nitrozepam diffusion extracellular to periplasm | 7-Amino Nitrozepam [extracellular space] <-> 7-Amino Nitrozepam [periplasm] | several | - | - | -
L-arabinose diffusion extracellular to periplasm | L-arabinose [extracellular space] <-> L-arabinose [periplasm] | several | - | - | -
L-arabinose transport via ABC system, periplasmatic | L-arabinose [periplasm] + ATP [cytosol] + H2O [cytosol] -> ADP [cytosol] + L-arabinose [cytosol] + H+ [cytosol] + phosphate [cytosol] | several | 3.6.3.17 | - | -
Arbutin diffusion extracellular to periplasm | Arbutin [extracellular space] <-> Arbutin [periplasm] | several | - | - | -
arbutin transport via PEP:Pyr PTS, periplasmatic | Arbutin [periplasm] + Phosphoenolpyruvate [cytosol] -> Arbutin 6-phosphate [cytosol] + Pyruvate [cytosol] | several | - | - | -
L-arginine diffusion extracellular to periplasm | L-arginine [extracellular space] <-> L-arginine [periplasm] | several | - | - | -
Y+Lat2 Utilized Transport, periplasmatic | L-arginine [periplasm] + Ornithine [cytosol] <-> L-arginine [cytosol] + Ornithine [periplasm] | several | - | - | -
ornithine transport via ABC system, periplasmatic | ATP [cytosol] + H2O [cytosol] + Ornithine [periplasm] -> ADP [cytosol] + H+ [cytosol] + Ornithine [cytosol] + phosphate [cytosol] | several | 3.6.3.21 | - | -
orntithine reversible transport in via proton symport, periplasmatic | H+ [periplasm] + Ornithine [periplasm] <-> H+ [cytosol] + Ornithine [cytosol] | several | - | - | -
putrescine/ornithine antiporter, periplasmatic | Ornithine [cytosol] + Putrescine [periplasm] <-> Ornithine [periplasm] + Putrescine [cytosol] | several | - | - | -
Ornithine diffusion extracellular to periplasm | Ornithine [extracellular space] <-> Ornithine [periplasm] | several | - | - | -
L-aspartate diffusion extracellular to periplasm | L-aspartate [extracellular space] <-> L-aspartate [periplasm] | several | - | - | -
L-aspartate transport via ABC system, periplasmatic | L-aspartate [periplasm] + ATP [cytosol] + H2O [cytosol] -> ADP [cytosol] + L-aspartate [cytosol] + H+ [cytosol] + phosphate [cytosol] | several | 3.6.3.21 | - | -
Aspartate transport via proton symport (2 H) irreversible, periplasmatic | L-aspartate [periplasm] + 2 H+ [periplasm] -> L-aspartate [cytosol] + 2 H+ [cytosol] | several | - | - | -
L-asparate transport via proton symport (3 H), periplasmatic | L-aspartate [periplasm] + 3 H+ [periplasm] -> L-aspartate [cytosol] + 3 H+ [cytosol] | several | - | - | -
(R)-3-hydroxybutyrate diffusion extracellular to periplasm | (R)-3-hydroxybutyrate [extracellular space] <-> (R)-3-hydroxybutyrate [periplasm] | several | - | - | -
Transport of (R)-3-hydroxybutanoate [extraorganism-cytosol](passive), periplasmatic | (R)-3-hydroxybutyrate [periplasm] <-> (R)-3-hydroxybutyrate [cytosol] | several | - | - | -
Benzamide transport via proton symport, periplasm | Benzamide [periplasm] + H+ [periplasm] <-> Benzamide [cytosol] + H+ [cytosol] | several | - | - | -
beta-glucuronidase reaction product export Benzoate, periplasmatic | benzoate [cytosol] -> benzoate [periplasm] | several | - | - | -
benzoate diffusion extracellular to periplasm | benzoate [extracellular space] <-> benzoate [periplasm] | several | - | - | -
calcium(2+) diffusion extracellular to periplasm | calcium(2+) [extracellular space] <-> calcium(2+) [periplasm] | several | 3.6.3.8 | - | -
Calcium transport via proton antiport, irreversible, periplasmatic | calcium(2+) [periplasm] + H+ [cytosol] -> calcium(2+) [cytosol] + H+ [periplasm] | several | - | - | -
Cob(I)alamin diffusion extracellular to periplasm | Cob(I)alamin [extracellular space] <-> Cob(I)alamin [periplasm] | several | - | - | -
Cob(1)alamin transport via ABC system, periplasmatic | ATP [cytosol] + Cob(I)alamin [periplasm] + H2O [cytosol] -> ADP [cytosol] + Cob(I)alamin [cytosol] + H+ [cytosol] + phosphate [cytosol] | several | 3.6.3.33 | - | -
Cobalamin secretion, periplasmatic | Cob(I)alamin [cytosol] -> Cob(I)alamin [periplasm] | several | - | - | -
Cob(II)alamin diffusion extracellular to periplasm | Cob(II)alamin [extracellular space] <-> Cob(II)alamin [periplasm] | several | - | - | -
Cob(II)alamin transport via ABC system, periplasmatic | ATP [cytosol] + Cob(II)alamin [periplasm] + H2O [cytosol] -> ADP [cytosol] + Cob(II)alamin [cytosol] + H+ [cytosol] + phosphate [cytosol] | several | - | - | -
cadmium transport out via ABC system, periplasmatic | ATP [cytosol] + Cadmium [cytosol] + H2O [cytosol] -> ADP [cytosol] + Cadmium [periplasm] + H+ [cytosol] + phosphate [cytosol] | several | - | - | -
Cadmium diffusion extracellular to periplasm | Cadmium [extracellular space] <-> Cadmium [periplasm] | several | - | - | -
L-cysteinylglycine diffusion extracellular to periplasm | L-cysteinylglycine [extracellular space] <-> L-cysteinylglycine [periplasm] | several | - | - | -
L-cysteinylglycine transport via ABC system, periplasmatic | ATP [cytosol] + L-cysteinylglycine [periplasm] + H2O [cytosol] -> ADP [cytosol] + L-cysteinylglycine [cytosol] + H+ [cytosol] + phosphate [cytosol] | several | - | - | -
Chloramphenicol diffusion extracellular to periplasm | Chloramphenicol [extracellular space] <-> Chloramphenicol [periplasm] | several | - | - | -
Citrate diffusion extracellular to periplasm | Citrate [extracellular space] <-> Citrate [periplasm] | several | - | - | -
citrate transport in via proton symport, periplasmatic | Citrate [periplasm] + H+ [periplasm] -> Citrate [cytosol] + H+ [cytosol] | several | - | - | -
Citrate transport via succinate antiport, periplasmatic | Citrate [periplasm] + Succinate [cytosol] <-> Citrate [cytosol] + Succinate [periplasm] | several | - | - | -
succinate transport via proton symport (2 H), periplasmatic | 2 H+ [periplasm] + Succinate [periplasm] -> 2 H+ [cytosol] + Succinate [cytosol] | several | - | - | -
Succinate transport via diffusion, periplasmatic | Succinate [cytosol] <-> Succinate [periplasm] | several | - | - | -
Succintate transport via proton symport (3 H), periplasmatic | 3 H+ [periplasm] + Succinate [periplasm] -> 3 H+ [cytosol] + Succinate [cytosol] | several | - | - | -
Succinate diffusion extracellular to periplasm | Succinate [extracellular space] <-> Succinate [periplasm] | several | - | - | -
Chloride diffusion extracellular to periplasm | Chloride [extracellular space] <-> Chloride [periplasm] | several | - | - | -
Major Facilitator(MFS) TCDB:2.A.1.14.6, periplasmatic | Chloride [periplasm] <-> Chloride [cytosol] | several | - | - | -
carbon dioxide diffusion extracellular to periplasm | CO2 [extracellular space] <-> CO2 [periplasm] | several | - | - | -
CO2 Transporter via Diffusion, periplasmatic | CO2 [periplasm] <-> CO2 [cytosol] | several | - | - | -
Co2+ diffusion extracellular to periplasm | Co2+ [extracellular space] <-> Co2+ [periplasm] | several | - | - | -
cobalt transport in/out via permease (no H+), periplasmatic | Co2+ [cytosol] <-> Co2+ [periplasm] | several | - | - | -
L-Carnitine diffusion extracellular to periplasm | L-Carnitine [extracellular space] <-> L-Carnitine [periplasm] | several | - | - | -
Carnitine/butyrobetaine antiporter, periplasmatic | L-Carnitine [periplasm] + gamma-butyrobetaine [cytosol] <-> L-Carnitine [cytosol] + gamma-butyrobetaine [periplasm] | several | - | - | -
gamma-butyrobetaine diffusion extracellular to periplasm | gamma-butyrobetaine [extracellular space] <-> gamma-butyrobetaine [periplasm] | several | - | - | -
cytosine diffusion extracellular to periplasm | cytosine [extracellular space] <-> cytosine [periplasm] | several | - | - | -
cytosine transport in via proton symport, periplasmatic | cytosine [periplasm] + H+ [periplasm] -> cytosine [cytosol] + H+ [cytosol] | several | - | - | -
crotonobetaine diffusion extracellular to periplasm | crotonobetaine [extracellular space] <-> crotonobetaine [periplasm] | several | - | - | -
Crotonobetaine transport, periplasmatic | crotonobetaine [cytosol] -> crotonobetaine [periplasm] | several | - | - | -
Cu2+ diffusion extracellular to periplasm | Cu2+ [extracellular space] <-> Cu2+ [periplasm] | several | - | - | -
Copper transport via ABC system, periplasmatic | ATP [cytosol] + Cu2+ [periplasm] + H2O [cytosol] -> ADP [cytosol] + Cu2+ [cytosol] + H+ [cytosol] + phosphate [cytosol] | several | - | - | -
Copper export via ATPase, periplasmatic | ATP [cytosol] + Cu2+ [cytosol] + H2O [cytosol] -> ADP [cytosol] + Cu2+ [periplasm] + H+ [cytosol] + phosphate [cytosol] | several | - | - | -
L-cysteine diffusion extracellular to periplasm | L-cysteine [extracellular space] <-> L-cysteine [periplasm] | several | - | - | -
L-cysteine reversible transport via proton symport, periplasmatic | L-cysteine [periplasm] + H+ [periplasm] <-> L-cysteine [cytosol] + H+ [cytosol] | several | - | - | -
Clonazepam diffusion extracellular to periplasm | Clonazepam [extracellular space] <-> Clonazepam [periplasm] | several | - | - | -
Gemcitabine diffusion extracellular to periplasm | Gemcitabine [extracellular space] <-> Gemcitabine [periplasm] | several | - | - | -
Cytidine Deaminase (Gemcitabine), periplasmatic | Gemcitabine + H2O + H+ -> 2,2-Difluorodeoxyuridine + Ammonium | periplasm | - | - | -
2,2-Difluorodeoxyuridine diffusion extracellular to periplasm | 2,2-Difluorodeoxyuridine [extracellular space] <-> 2,2-Difluorodeoxyuridine [periplasm] | several | - | - | -
Dimethyl sulfoxide diffusion extracellular to periplasm | Dimethyl sulfoxide [extracellular space] <-> Dimethyl sulfoxide [periplasm] | several | - | - | -
Dimethyl sulfide diffusion extracellular to periplasm | Dimethyl sulfide [extracellular space] <-> Dimethyl sulfide [periplasm] | several | - | - | -
2-deoxy-D-ribose diffusion extracellular to periplasm | 2-deoxy-D-ribose [extracellular space] <-> 2-deoxy-D-ribose [periplasm] | several | - | - | -
Deoxyribose transport via ABC system, periplasmatic | ATP [cytosol] + 2-deoxy-D-ribose [periplasm] + H2O [cytosol] -> ADP [cytosol] + 2-deoxy-D-ribose [cytosol] + H+ [cytosol] + phosphate [cytosol] | several | - | - | -
etha[c] diffusion extracellular to periplasm | Ethanolamine [extracellular space] <-> Ethanolamine [periplasm] | several | - | - | -
Ethanolamine transport in via proton symport, periplasmatic | Ethanolamine [periplasm] + H+ [periplasm] -> Ethanolamine [cytosol] + H+ [cytosol] | several | - | - | -
ethanol diffusion extracellular to periplasm | Ethanol [extracellular space] <-> Ethanol [periplasm] | several | - | - | -
ethanol reversible transport via proton symport, periplasmatic | Ethanol [periplasm] + H+ [periplasm] <-> Ethanol [cytosol] + H+ [cytosol] | several | - | - | -
5-Fluorocytosine diffusion extracellular to periplasm | 5-Fluorocytosine [extracellular space] <-> 5-Fluorocytosine [periplasm] | several | - | - | -
5-fluorocytosine transport via Faciliated Diffusion, periplasmatic | 5-Fluorocytosine [periplasm] <-> 5-Fluorocytosine [cytosol] | several | - | - | -
Fe2+ diffusion extracellular to periplasm | Fe2+ [extracellular space] <-> Fe2+ [periplasm] | several | - | - | -
iron (II) transport via ABC system, periplasmatic | ATP [cytosol] + Fe2+ [periplasm] + H2O [cytosol] -> ADP [cytosol] + Fe2+ [cytosol] + H+ [cytosol] + phosphate [cytosol] | several | - | - | -
Fe3+ diffusion extracellular to periplasm | Fe3+ [extracellular space] <-> Fe3+ [periplasm] | several | - | - | -
iron (III) transport via ABC system, periplasmatic | ATP [cytosol] + Fe3+ [periplasm] + H2O [cytosol] -> ADP [cytosol] + Fe3+ [cytosol] + H+ [cytosol] + phosphate [cytosol] | several | 3.6.3.30 | - | -
Ferrichrome diffusion extracellular to periplasm | Ferrichrome [extracellular space] <-> Ferrichrome [periplasm] | several | - | - | -
Ferrichrome transport via ABC module, periplasmatic | ATP [cytosol] + Ferrichrome [periplasm] + H2O [cytosol] -> ADP [cytosol] + Ferrichrome [cytosol] + H+ [cytosol] + phosphate [cytosol] | several | 3.6.3.34 | - | -
Formate diffusion extracellular to periplasm | Formate [extracellular space] <-> Formate [periplasm] | several | - | - | -
formate transport in via proton symport, periplasmatic | Formate [periplasm] + H+ [periplasm] <-> Formate [cytosol] + H+ [cytosol] | several | - | - | -
D-Fructose diffusion extracellular to periplasm | D-Fructose [extracellular space] <-> D-Fructose [periplasm] | several | - | - | -
D-fructose transport via PEP:Pyr PTS, periplasmatic | D-Fructose [periplasm] + Phosphoenolpyruvate [cytosol] -> D-Fructose 1-phosphate [cytosol] + Pyruvate [cytosol] | several | - | - | -
L-Fucose 1-phosphate diffusion extracellular to periplasm | L-Fucose 1-phosphate [extracellular space] <-> L-Fucose 1-phosphate [periplasm] | several | - | - | -
Fucose 1-phosphate transport via phosphate antiport, periplasmatic | L-Fucose 1-phosphate [periplasm] + 2 phosphate [cytosol] <-> L-Fucose 1-phosphate [cytosol] + 2 phosphate [periplasm] | several | - | - | -
L-fucose diffusion extracellular to periplasm | L-fucose [extracellular space] <-> L-fucose [periplasm] | several | - | - | -
L-fucose transport via proton symport (2 per proton), periplasmatic | 2 L-fucose [periplasm] + H+ [periplasm] <-> 2 L-fucose [cytosol] + H+ [cytosol] | several | - | - | -
Fumarate diffusion extracellular to periplasm | Fumarate [extracellular space] <-> Fumarate [periplasm] | several | - | - | -
Fumarate transport via proton symport (2 H), periplasmatic | Fumarate [periplasm] + 2 H+ [periplasm] -> Fumarate [cytosol] + 2 H+ [cytosol] | several | - | - | -
fumarate reversible transport via symport, periplasmatic | Fumarate [periplasm] + H+ [periplasm] <-> Fumarate [cytosol] + H+ [cytosol] | several | - | - | -
D-Glucose 6-phosphate diffusion extracellular to periplasm | D-Glucose 6-phosphate [extracellular space] <-> D-Glucose 6-phosphate [periplasm] | several | - | - | -
Glucose-6-phosphate transport via phosphate antiport, periplasmatic | D-Glucose 6-phosphate [periplasm] + 2 phosphate [cytosol] -> D-Glucose 6-phosphate [cytosol] + 2 phosphate [periplasm] | several | - | - | -
D-Galactonate diffusion extracellular to periplasm | D-Galactonate [extracellular space] <-> D-Galactonate [periplasm] | several | - | - | -
D-galactonate transport via proton symport, reversible, periplasmatic | D-Galactonate [periplasm] + H+ [periplasm] <-> D-Galactonate [cytosol] + H+ [cytosol] | several | - | - | -
D-Galactarate diffusion extracellular to periplasm | D-Galactarate [extracellular space] <-> D-Galactarate [periplasm] | several | - | - | -
galactarate transport in via proton symport, periplasmatic | D-Galactarate [periplasm] + H+ [periplasm] <-> D-Galactarate [cytosol] + H+ [cytosol] | several | - | - | -
galactitol diffusion extracellular to periplasm | galactitol [extracellular space] <-> galactitol [periplasm] | several | - | - | -
Galactitol transport via PEP:Pyr PTS, periplasmatic | galactitol [periplasm] + Phosphoenolpyruvate [cytosol] -> Galactitol 1-phosphate [cytosol] + Pyruvate [cytosol] | several | - | - | -
galacturonate transport in via proton symport, periplasmatic | D-Galacturonate [cytosol] + H+ [cytosol] <-> D-Galacturonate [periplasm] + H+ [periplasm] | several | - | - | -
D-Galacturonate diffusion extracellular to periplasm | D-Galacturonate [extracellular space] <-> D-Galacturonate [periplasm] | several | - | - | -
D-Galactose diffusion extracellular to periplasm | D-Galactose [extracellular space] <-> D-Galactose [periplasm] | several | - | - | -
D-galactose transport via ABC system, periplasmatic | ATP [cytosol] + D-Galactose [periplasm] + H2O [cytosol] -> ADP [cytosol] + D-Galactose [cytosol] + H+ [cytosol] + phosphate [cytosol] | several | 3.6.3.17 | - | -
D-Galactose Transport via Proton Symport, periplasmatic | D-Galactose [periplasm] + 2 H+ [periplasm] <-> D-Galactose [cytosol] + 2 H+ [cytosol] | several | - | - | -
D-Glucosamine diffusion extracellular to periplasm | D-Glucosamine [extracellular space] <-> D-Glucosamine [periplasm] | several | - | - | -
D-glucosamine transport via PEP:Pyr PTS, periplasmatic | D-Glucosamine [periplasm] + Phosphoenolpyruvate [cytosol] -> D-Glucosamine 6-phosphate [cytosol] + Pyruvate [cytosol] | several | - | - | -
glucosamine transport (proton symport), periplasmatic | D-Glucosamine [periplasm] + H+ [periplasm] <-> D-Glucosamine [cytosol] + H+ [cytosol] | several | - | - | -
gamma-butyrobetaine transport, periplasmatic | gamma-butyrobetaine [cytosol] -> gamma-butyrobetaine [periplasm] | several | - | - | -
glycolaldehyde diffusion extracellular to periplasm | glycolaldehyde [extracellular space] <-> glycolaldehyde [periplasm] | several | - | - | -
Glycoaldehydye reversible transport, periplasmatic | glycolaldehyde [periplasm] <-> glycolaldehyde [cytosol] | several | - | - | -
D-gluconate diffusion extracellular to periplasm | D-gluconate [extracellular space] <-> D-gluconate [periplasm] | several | - | - | -
D-gluconate transport via proton symport, reversible, periplasmatic | D-gluconate [periplasm] + H+ [periplasm] <-> D-gluconate [cytosol] + H+ [cytosol] | several | - | - | -
D-glucarate(2-) diffusion extracellular to periplasm | D-glucarate(2-) [extracellular space] <-> D-glucarate(2-) [periplasm] | several | - | - | -
glucarate transport in via proton symport, periplasmatic | D-glucarate(2-) [periplasm] + H+ [periplasm] <-> D-glucarate(2-) [cytosol] + H+ [cytosol] | several | - | - | -
D-glucuronate diffusion extracellular to periplasm | D-glucuronate [extracellular space] <-> D-glucuronate [periplasm] | several | - | - | -
glucuronate transport in via proton symport, periplasmatic | D-glucuronate [periplasm] + H+ [periplasm] <-> D-glucuronate [cytosol] + H+ [cytosol] | several | - | - | -
D-glucose diffusion extracellular to periplasm | D-glucose [extracellular space] <-> D-glucose [periplasm] | several | - | - | -
D-glucose transport via ABC system, periplasmatic | ATP [cytosol] + D-glucose [periplasm] + H2O [cytosol] -> ADP [cytosol] + D-glucose [cytosol] + H+ [cytosol] + phosphate [cytosol] | several | 3.6.3.17 | - | -
D-glucose transport via PEP:Pyr PTS, periplasmatic | D-glucose [periplasm] + Phosphoenolpyruvate [cytosol] -> D-Glucose 6-phosphate [cytosol] + Pyruvate [cytosol] | several | - | - | -
D-glucose transport in via proton symport, periplasmatic | D-glucose [periplasm] + H+ [periplasm] -> D-glucose [cytosol] + H+ [cytosol] | several | - | - | -
L-glutamine diffusion extracellular to periplasm | L-glutamine [extracellular space] <-> L-glutamine [periplasm] | several | - | - | -
L-glutamine transport via ABC system, periplasmatic | ATP [cytosol] + L-glutamine [periplasm] + H2O [cytosol] -> ADP [cytosol] + L-glutamine [cytosol] + H+ [cytosol] + phosphate [cytosol] | several | 3.6.3.21 | - | -
L-glutamate diffusion extracellular to periplasm | L-glutamate [extracellular space] <-> L-glutamate [periplasm] | several | - | - | -
L-glutamate transport via ABC system, periplasmatic | ATP [cytosol] + L-glutamate [periplasm] + H2O [cytosol] -> ADP [cytosol] + L-glutamate [cytosol] + H+ [cytosol] + phosphate [cytosol] | several | 3.6.3.21 | - | -
L-glutamate transport via proton symport, reversible, periplasmatic | L-glutamate [periplasm] + H+ [periplasm] <-> L-glutamate [cytosol] + H+ [cytosol] | several | - | - | -
Major Facilitator (Mfs) Tcdb:2.A.18.6.3, periplasmatic | L-glutamate [periplasm] + Sodium [periplasm] -> L-glutamate [cytosol] + Sodium [cytosol] | several | - | - | -
Glycyl-L-asparagine diffusion extracellular to periplasm | Glycyl-L-asparagine [extracellular space] <-> Glycyl-L-asparagine [periplasm] | several | - | - | -
Glycyl-L-asparagine transport via ABC system, periplasmatic | ATP [cytosol] + Glycyl-L-asparagine [periplasm] + H2O [cytosol] -> ADP [cytosol] + Glycyl-L-asparagine [cytosol] + H+ [cytosol] + phosphate [cytosol] | several | - | - | -
Glycyl-L-aspartate diffusion extracellular to periplasm | Glycyl-L-aspartate [extracellular space] <-> Glycyl-L-aspartate [periplasm] | several | - | - | -
Glycyl-L-aspartate transport via ABC system, periplasmatic | ATP [cytosol] + Glycyl-L-aspartate [periplasm] + H2O [cytosol] -> ADP [cytosol] + Glycyl-L-aspartate [cytosol] + H+ [cytosol] + phosphate [cytosol] | several | - | - | -
glycine betaine diffusion extracellular to periplasm | glycine betaine [extracellular space] <-> glycine betaine [periplasm] | several | - | - | -
Glycine betaine transport via ABC system, periplasmatic | ATP [cytosol] + glycine betaine [periplasm] + H2O [cytosol] -> ADP [cytosol] + glycine betaine [cytosol] + H+ [cytosol] + phosphate [cytosol] | several | - | - | -
Glycerol 3-phosphate diffusion extracellular to periplasm | Glycerol 3-phosphate [extracellular space] <-> Glycerol 3-phosphate [periplasm] | several | - | - | -
sn-Glycerol 3-phosphate transport via ABC system, periplasmatic | ATP [cytosol] + Glycerol 3-phosphate [periplasm] + H2O [cytosol] -> ADP [cytosol] + Glycerol 3-phosphate [cytosol] + H+ [cytosol] + phosphate [cytosol] | several | 3.6.3.20 | - | -
glycerol-3-phosphate transport in via proton symport irreversible, periplasmatic | Glycerol 3-phosphate [periplasm] + H+ [periplasm] -> Glycerol 3-phosphate [cytosol] + H+ [cytosol] | several | - | - | -